# Biosynthesis of secondary metabolites - Thermobifida fusca (part 2 of 3)
KEGG pathway tfu01110
Organism: Thermobifida fusca (Prokaryotes > Bacteria > Actinomycetota > Thermobifida)
Genes are placed on KEGG's reference pathway by orthology. The organism may not use every step.

Ornithine-ammonia cycle (module M00978, partly present):
Step 4: L-Citrulline <=> N-(L-Arginino)succinate. ATP + L-Citrulline + L-Aspartate <=> AMP + Diphosphate + N-(L-Arginino)succinate (R01954, EC 6.3.4.5). Catalysed by argininosuccinate synthase: Tfu_2052.
Step 5: N-(L-Arginino)succinate <=> L-Arginine. N-(L-Arginino)succinate <=> Fumarate + L-Arginine (R01086, EC 4.3.2.1). Catalysed by argininosuccinate lyase: Tfu_2051.
Step 6: L-Arginine <=> CO2 + Ammonia. Reaction R13308. No gene is listed for this step.

Pantothenate biosynthesis, valine/L-aspartate => pantothenate (module M00119, partly present):
Step 1: L-Valine <=> 3-Methyl-2-oxobutanoic acid. Reaction R01214 (Tfu_0616, Tfu_2112), as in step 5 of module M00019.
Step 2: 3-Methyl-2-oxobutanoic acid <=> 2-Dehydropantoate. 5,10-Methylenetetrahydrofolate + 3-Methyl-2-oxobutanoic acid + H2O <=> Tetrahydrofolate + 2-Dehydropantoate (R01226, EC 2.1.2.11). Catalysed by 3-methyl-2-oxobutanoate hydroxymethyltransferase: Tfu_0981.
Step 3: 2-Dehydropantoate <=> (R)-Pantoate. Reaction R02472. No gene is listed for this step.
Step 4: New starting compound: L-Aspartate <=> beta-Alanine. L-Aspartate <=> beta-Alanine + CO2 (R00489, EC 4.1.1.11). Catalysed by aspartate 1-decarboxylase: Tfu_1862.
Step 5: (R)-Pantoate + beta-Alanine <=> Pantothenate. ATP + (R)-Pantoate + beta-Alanine <=> AMP + Diphosphate + Pantothenate (R02473, EC 6.3.2.1). Catalysed by pantoate--beta-alanine ligase: Tfu_2884.

Phenylalanine biosynthesis, chorismate => phenylpyruvate => phenylalanine (module M00024, partly present):
Step 1: Chorismate <=> Prephenate (R01715, EC 5.4.99.5). Catalysed by chorismate mutase: Tfu_1207.
Step 2: Prephenate <=> Phenylpyruvate. Prephenate <=> Phenylpyruvate + H2O + CO2 (R01373, EC 4.2.1.51). Catalysed by prephenate dehydratase: Tfu_3053.
Step 3: Phenylpyruvate <=> L-Phenylalanine. L-Phenylalanine + 2-Oxoglutarate <=> Phenylpyruvate + L-Glutamate (R00694, EC 2.6.1.1, 2.6.1.9). Catalysed by aspartate aminotransferase: Tfu_2253, Tfu_2661; histidinol-phosphate aminotransferase: Tfu_1151, Tfu_2223, Tfu_3018.

C10-C20 isoprenoid biosynthesis, bacteria (module M00364, partly present):
Step 1: Dimethylallyl diphosphate + Isopentenyl diphosphate <=> Geranyl diphosphate. Dimethylallyl diphosphate + Isopentenyl diphosphate <=> Diphosphate + Geranyl diphosphate (R01658, EC 2.5.1.1). Catalysed by geranylgeranyl diphosphate synthase, type I: Tfu_1051.
Step 2: Geranyl diphosphate + Isopentenyl diphosphate <=> trans,trans-Farnesyl diphosphate. Geranyl diphosphate + Isopentenyl diphosphate <=> Diphosphate + trans,trans-Farnesyl diphosphate (R02003, EC 2.5.1.10). Catalysed by geranylgeranyl diphosphate synthase, type I: Tfu_1051.
Step 3: trans,trans-Farnesyl diphosphate + Isopentenyl diphosphate <=> Geranylgeranyl diphosphate. trans,trans-Farnesyl diphosphate + Isopentenyl diphosphate <=> Diphosphate + Geranylgeranyl diphosphate (R02061, EC 2.5.1.29). Catalysed by geranylgeranyl diphosphate synthase, type I: Tfu_1051.

Zeaxanthin biosynthesis, lycopene => beta-carotene => zeaxanthin (module M01045, partly present):
Step 1: Lycopene <=> gamma-Carotene (R05341, EC 5.5.1.19). Catalysed by lycopene beta-cyclase: Tfu_3088.
Step 2: gamma-Carotene <=> beta-Carotene (R03824, EC 5.5.1.19). Catalysed by lycopene beta-cyclase: Tfu_3088.
Step 3: beta-Carotene <=> beta-Cryptoxanthin. Reaction R07558. No gene is listed for this step.
Step 4: beta-Cryptoxanthin <=> Zeaxanthin. Reaction R07559. No gene is listed for this step.

Further reactions:
Malonyl-CoA <=> 3,5,7,9,11,13,15-Heptaoxo-hexadecanoyl-[acp]. 8 Malonyl-CoA + Acyl-carrier protein <=> 3,5,7,9,11,13,15-Heptaoxo-hexadecanoyl-[acp] + 8 CO2 + 8 CoA (R09258, EC 2.3.1.-). Catalysed by minimal PKS ketosynthase (KS/KS alpha): Tfu_1218; minimal PKS chain-length factor (CLF/KS beta): Tfu_1219; minimal PKS acyl carrier protein: Tfu_1220.
3,5,7,9,11,13,15-Heptaoxo-hexadecanoyl-[acp] <=> 7,9,12-Octaketide intermediate 1 (R09259). Catalysed by minimal PKS ketosynthase (KS/KS alpha): Tfu_1218; minimal PKS chain-length factor (CLF/KS beta): Tfu_1219; minimal PKS acyl carrier protein: Tfu_1220.
7,9,12-Octaketide intermediate 1 <=> 7,9,12-Octaketide intermediate 2. 7,9,12-Octaketide intermediate 1 + NADPH + H+ <=> 7,9,12-Octaketide intermediate 2 + NADP+ (R09262, EC 1.1.1.-). Catalysed by ketoreductase: Tfu_1221.
7,9,12-Octaketide intermediate 2 <=> 7,9,12-Octaketide intermediate 3. 7,9,12-Octaketide intermediate 2 <=> 7,9,12-Octaketide intermediate 3 + 2 H2O (R09265, EC 4.2.1.-). Catalysed by aromatase: Tfu_1222.
Malonamoyl-[acyl-carrier protein] + Malonyl-CoA <=> 18-Carbamoyl-3,5,7,9,11,13,15,17-octaoxooctadecanoyl-[acp]. Malonamoyl-[acyl-carrier protein] + 8 Malonyl-CoA <=> 18-Carbamoyl-3,5,7,9,11,13,15,17-octaoxooctadecanoyl-[acp] + 8 CO2 + 8 CoA (R11516, EC 2.3.1.260). Catalysed by minimal PKS ketosynthase (KS/KS alpha): Tfu_1218; minimal PKS chain-length factor (CLF/KS beta): Tfu_1219; minimal PKS acyl carrier protein: Tfu_1220.
18-Carbamoyl-3,5,7,9,11,13,15,17-octaoxooctadecanoyl-[acp] <=> C-9 Reduced nonaketamide. 18-Carbamoyl-3,5,7,9,11,13,15,17-octaoxooctadecanoyl-[acp] + NADPH + H+ <=> C-9 Reduced nonaketamide + NADP+ (R06642, EC 1.1.1.-). Catalysed by ketoreductase: Tfu_1221.
Malonyl-CoA <=> 3,5,7,9,11,13,15,17,19-Nonaoxo-eicosanoyl-[acp]. 10 Malonyl-CoA + Acyl-carrier protein <=> 3,5,7,9,11,13,15,17,19-Nonaoxo-eicosanoyl-[acp] + 10 CO2 + 10 CoA (R06643, EC 2.3.1.235, 2.3.1.-). Catalysed by minimal PKS ketosynthase (KS/KS alpha): Tfu_1218; minimal PKS chain-length factor (CLF/KS beta): Tfu_1219; minimal PKS acyl carrier protein: Tfu_1220.
7,9,12-Decaketide intermediate 1 <=> 7,9,12-Decaketide intermediate 2. 7,9,12-Decaketide intermediate 1 + NADPH + H+ <=> 7,9,12-Decaketide intermediate 2 + NADP+ (R09263, EC 1.1.1.-). Catalysed by ketoreductase: Tfu_1221.
OPC8-CoA <=> trans-2-Enoyl-OPC8-CoA. OPC8-CoA + FAD <=> trans-2-Enoyl-OPC8-CoA + FADH2 (R07888, EC 1.3.3.6). Catalysed by acyl-CoA oxidase: Tfu_2239.
3-Oxo-OPC8-CoA <=> OPC6-CoA. OPC6-CoA + Acetyl-CoA <=> CoA + 3-Oxo-OPC8-CoA (R07891, EC 2.3.1.16). Catalysed by acetyl-CoA acyltransferase: Tfu_0253, Tfu_1278, Tfu_1903.
OPC6-CoA <=> trans-2-Enoyl-OPC6-CoA. OPC6-CoA + FAD <=> trans-2-Enoyl-OPC6-CoA + FADH2 (R07892, EC 1.3.3.6). Catalysed by acyl-CoA oxidase: Tfu_2239.
3-Oxo-OPC6-CoA <=> OPC4-CoA. OPC4-CoA + Acetyl-CoA <=> CoA + 3-Oxo-OPC6-CoA (R07895, EC 2.3.1.16). Catalysed by acetyl-CoA acyltransferase: Tfu_0253, Tfu_1278, Tfu_1903.
OPC4-CoA <=> trans-2-Enoyl-OPC4-CoA. OPC4-CoA + FAD <=> trans-2-Enoyl-OPC4-CoA + FADH2 (R07896, EC 1.3.3.6). Catalysed by acyl-CoA oxidase: Tfu_2239.
3-Oxo-OPC4-CoA <=> (+)-7-Isojasmonic acid CoA. (+)-7-Isojasmonic acid CoA + Acetyl-CoA <=> CoA + 3-Oxo-OPC4-CoA (R07899, EC 2.3.1.16). Catalysed by acetyl-CoA acyltransferase: Tfu_0253, Tfu_1278, Tfu_1903.
Acetyl-CoA <=> Acetoacetyl-CoA. 2 Acetyl-CoA <=> CoA + Acetoacetyl-CoA (R00238, EC 2.3.1.16, 2.3.1.9). Catalysed by acetyl-CoA C-acetyltransferase: Tfu_0436, Tfu_1520, Tfu_2394; acetyl-CoA acyltransferase: Tfu_0253, Tfu_1278, Tfu_1903.
Hydrogen peroxide <=> Oxygen. 2 Hydrogen peroxide <=> Oxygen + 2 H2O (R00009, EC 1.11.1.6). Catalysed by catalase: Tfu_1649.
Glyoxylate + L-Glutamate <=> 2-Oxoglutarate + Glycine. Glycine + 2-Oxoglutarate <=> Glyoxylate + L-Glutamate (R00372, EC 2.6.1.-). Catalysed by 2-aminoadipate transaminase: Tfu_1641.
Glycine <=> L-Serine. 5,10-Methylenetetrahydrofolate + Glycine + H2O <=> Tetrahydrofolate + L-Serine (R00945, EC 2.1.2.1). Catalysed by glycine hydroxymethyltransferase: Tfu_2353.
Glycine <=> Ammonia. Glycine + Tetrahydrofolate + NAD+ <=> 5,10-Methylenetetrahydrofolate + Ammonia + CO2 + NADH + H+ (R01221, EC 1.4.1.27). Catalysed by glycine cleavage system P protein (glycine dehydrogenase): Tfu_1398; dihydrolipoyl dehydrogenase: Tfu_0994; glycine cleavage system T protein (aminomethyltransferase): Tfu_2351; glycine cleavage system H protein: Tfu_2352.
2-Methoxy-6-all-trans-polyprenyl-1,4-benzoquinol <=> 5-Methoxy-2-methyl-3-(all-trans-polyprenyl)benzene-1,4-diol. S-Adenosyl-L-methionine + 2-Methoxy-6-all-trans-polyprenyl-1,4-benzoquinol <=> S-Adenosyl-L-homocysteine + 5-Methoxy-2-methyl-3-(all-trans-polyprenyl)benzene-1,4-diol (R09737, EC 2.1.1.201). Catalysed by demethylmenaquinone methyltransferase / 2-methoxy-6-polyprenyl-1,4-benzoquinol methylase: Tfu_2697.
3,4-Dihydroxy-L-phenylalanine <=> 4,5-seco-Dopa. 3,4-Dihydroxy-L-phenylalanine + Oxygen <=> 4,5-seco-Dopa (R08836, EC 1.13.11.-). Catalysed by 4,5-DOPA dioxygenase extradiol: Tfu_0358.
D-Fructose 6-phosphate <=> D-Mannose 6-phosphate. D-Mannose 6-phosphate <=> D-Fructose 6-phosphate (R00772, EC 5.3.1.8). Catalysed by mannose-6-phosphate isomerase: Tfu_0016; glucose/mannose-6-phosphate isomerase: Tfu_2508.
D-Mannose 6-phosphate <=> D-Mannose 1-phosphate (R01818, EC 5.4.2.8). Catalysed by phosphomannomutase: Tfu_2510; mannose-1-phosphate guanylyltransferase / phosphomannomutase: Tfu_1394.
D-Mannose 1-phosphate <=> GDP-mannose. GTP + D-Mannose 1-phosphate <=> Diphosphate + GDP-mannose (R00885, EC 2.7.7.13). Catalysed by mannose-1-phosphate guanylyltransferase / phosphomannomutase: Tfu_1394.
Anthraniloyl-CoA <=> 2-Methylquinolin-4-ol. Anthraniloyl-CoA + 2 Malonyl-CoA <=> 2-Methylquinolin-4-ol + 3 CO2 + 3 CoA (R12049, EC 2.3.1.-). Catalysed by acyl carrier protein: Tfu_1975.
Indoleglycerol phosphate <=> Indole. Indoleglycerol phosphate <=> Indole + D-Glyceraldehyde 3-phosphate (R02340, EC 4.2.1.20). Catalysed by tryptophan synthase alpha chain: Tfu_1166; tryptophan synthase beta chain: Tfu_1165.
L-Methionine <=> S-Adenosyl-L-methionine. Orthophosphate + Diphosphate + S-Adenosyl-L-methionine <=> ATP + L-Methionine + H2O (R00177, EC 2.5.1.6). Catalysed by S-adenosylmethionine synthetase: Tfu_1065.
L-4-Hydroxyphenylglycine + L-Arginine + L-Serine <=> Nocardicin G. 5 ATP + 3 L-4-Hydroxyphenylglycine + L-Arginine + L-Serine + H2O <=> 5 AMP + 5 Diphosphate + Nocardicin G + L-4-Hydroxyphenylglycyl-L-arginine (R10880). Catalysed by MbtH protein: Tfu_1863.
Amylose <=> Starch (R02110, EC 2.4.1.18). Catalysed by 1,4-alpha-glucan branching enzyme: Tfu_0582.
Starch <=> Maltodextrin. Starch + n H2O <=> (n+1) Maltodextrin (R11261, EC 3.2.1.68). Catalysed by isoamylase: Tfu_1891.
6-Deoxydihydrokalafungin <=> Dihydrokalafungin. 6-Deoxydihydrokalafungin + Reduced FMN + Oxygen <=> Dihydrokalafungin + FMN + H2O (R09314, EC 1.14.14.-). Catalysed by two-component flavin-dependent monooxygenase: Tfu_1234.
2-Hydroxy-5-methyl-1-naphthoate <=> 2,7-Dihydroxy-5-methyl-1-naphthoate. 2-Hydroxy-5-methyl-1-naphthoate + 2 Reduced ferredoxin + 2 H+ + Oxygen <=> 2,7-Dihydroxy-5-methyl-1-naphthoate + 2 Oxidized ferredoxin + H2O (R10796, EC 1.14.15.31). Catalysed by 2-hydroxy-5-methyl-1-naphthoate 7-hydroxylase: Tfu_1257, Tfu_1748, Tfu_2802, Tfu_2976.
delta-Carotene <=> alpha-Carotene (R06962, EC 5.5.1.19). Catalysed by lycopene beta-cyclase: Tfu_3088.
Fe-coproporphyrin III <=> Heme. Fe-coproporphyrin III + 2 Hydrogen peroxide <=> Heme + 2 CO2 + 4 H2O (R11522, EC 1.3.98.5). Catalysed by hydrogen peroxide-dependent heme synthase: Tfu_1896.
L-Arogenate <=> L-Phenylalanine. L-Arogenate <=> L-Phenylalanine + H2O + CO2 (R00691, EC 4.2.1.51). Catalysed by prephenate dehydratase: Tfu_3053.
Acyl-carrier protein + Malonyl-CoA <=> Malonyl-[acyl-carrier protein]. Malonyl-CoA + Acyl-carrier protein <=> CoA + Malonyl-[acyl-carrier protein] (R01626, EC 2.3.1.39). Catalysed by [acyl-carrier-protein] S-malonyltransferase: Tfu_1973.
Ultra-long-chain mono-unsaturated trans-2-enoyl-[acyl-carrier protein] <=> Ultra-long-chain mono-unsaturated acyl-[acyl-carrier protein]. Ultra-long-chain mono-unsaturated acyl-[acyl-carrier protein] + NAD+ <=> Ultra-long-chain mono-unsaturated trans-2-enoyl-[acyl-carrier protein] + NADH + H+ (R13269, EC 1.3.1.118). Catalysed by meromycolic acid enoyl-[acyl-carrier protein] reductase: Tfu_1842.
Ultra-long-chain di-unsaturated trans-2-enoyl-[acyl-carrier protein] <=> Ultra-long-chain di-unsaturated acyl-[acyl-carrier protein]. Ultra-long-chain di-unsaturated acyl-[acyl-carrier protein] + NAD+ <=> Ultra-long-chain di-unsaturated trans-2-enoyl-[acyl-carrier protein] + NADH + H+ (R13273, EC 1.3.1.118). Catalysed by meromycolic acid enoyl-[acyl-carrier protein] reductase: Tfu_1842.
Propanoyl-CoA + Malonyl-CoA <=> 3,5,7,9,11,13,15,17,19-Nonaoxo-henicosanoyl-[acp]. Propanoyl-CoA + 9 Malonyl-CoA + Acyl-carrier protein <=> 3,5,7,9,11,13,15,17,19-Nonaoxo-henicosanoyl-[acp] + 9 CO2 + 9 CoA (R06644, EC 2.3.1.-). Catalysed by minimal PKS ketosynthase (KS/KS alpha): Tfu_1218; minimal PKS chain-length factor (CLF/KS beta): Tfu_1219; minimal PKS acyl carrier protein: Tfu_1220.
7,9,12-Decaketide intermediate 4 <=> 7,9,12-Decaketide intermediate 5. 7,9,12-Decaketide intermediate 4 + NADPH + H+ <=> 7,9,12-Decaketide intermediate 5 + NADP+ (R09264, EC 1.1.1.-). Catalysed by ketoreductase: Tfu_1221.
Acetyl-CoA <=> Malonyl-CoA. ATP + Acetyl-CoA + HCO3- <=> ADP + Orthophosphate + Malonyl-CoA (R00742, EC 6.4.1.2). Catalysed by acetyl-CoA carboxylase biotin carboxyl carrier protein: Tfu_1513; acetyl-CoA/propionyl-CoA/long-chain acyl-CoA carboxylase, biotin carboxylase, biotin carboxyl carrier protein: Tfu_1228, Tfu_2557.
Acetaldehyde <=> Acetate. Acetaldehyde + NAD+ + H2O <=> Acetate + NADH + H+ (R00710, EC 1.2.1.3). Catalysed by aldehyde dehydrogenase (NAD+): Tfu_1471, Tfu_1776.
Acetate <=> Acetyl-CoA. ATP + Acetate + CoA <=> AMP + Diphosphate + Acetyl-CoA (R00235, EC 6.2.1.1). Catalysed by acetyl-CoA synthetase: Tfu_1546, Tfu_2808, Tfu_2856.
Propanoyl-CoA + Acetyl-CoA <=> 2-Methylacetoacetyl-CoA. Propanoyl-CoA + Acetyl-CoA <=> CoA + 2-Methylacetoacetyl-CoA (R00927, EC 2.3.1.16). Catalysed by acetyl-CoA acyltransferase: Tfu_0253, Tfu_1278, Tfu_1903.
cis-beta-D-Glucosyl-2-hydroxycinnamate <=> cis-2-Hydroxycinnamate. cis-beta-D-Glucosyl-2-hydroxycinnamate + H2O <=> cis-2-Hydroxycinnamate + D-Glucose (R04998, EC 3.2.1.21). Catalysed by beta-glucosidase: Tfu_1607; beta-glucosidase: Tfu_0937, Tfu_1629.
Malonyl-CoA <=> Dodecanoyl-[acyl-carrier protein]. Malonyl-CoA + Acetyl-CoA <=> Dodecanoyl-[acyl-carrier protein] (R11671). Catalysed by 3-oxoacyl-[acyl-carrier protein] reductase: Tfu_1843, Tfu_2308; [acyl-carrier-protein] S-malonyltransferase: Tfu_1973.
7,9,12-Decaketide intermediate 3 <=> UWM6 (R09340). Catalysed by cyclase: Tfu_1217.
UWM6 <=> Rabelomycin (R09341). Catalysed by bifunctional hydroxylase/dehydrase: Tfu_1216.
L-Aspartate <=> Oxaloacetate. L-Aspartate + 2-Oxoglutarate <=> Oxaloacetate + L-Glutamate (R00355, EC 2.6.1.1). Catalysed by aspartate aminotransferase: Tfu_2253, Tfu_2661.
Glycerone phosphate <=> sn-Glycerol 1-phosphate. sn-Glycerol 1-phosphate + NAD+ <=> Glycerone phosphate + NADH + H+ (R05679, EC 1.1.1.261). Catalysed by glycerol-1-phosphate dehydrogenase [NAD(P)+]: Tfu_2533.
Glycerone phosphate <=> sn-Glycerol 1-phosphate. sn-Glycerol 1-phosphate + NADP+ <=> Glycerone phosphate + NADPH + H+ (R05680, EC 1.1.1.261). Catalysed by glycerol-1-phosphate dehydrogenase [NAD(P)+]: Tfu_2533.
Pyruvate <=> Phosphoenolpyruvate. ATP + Pyruvate <=> ADP + Phosphoenolpyruvate (R00200, EC 2.7.1.40). Catalysed by pyruvate kinase: Tfu_1179.
Pyruvate <=> Acetyl-CoA. Pyruvate + CoA + NAD+ <=> Acetyl-CoA + CO2 + NADH + H+ (R00209, EC 1.2.1.104). Catalysed by pyruvate dehydrogenase E1 component subunit alpha: Tfu_3049; pyruvate dehydrogenase E1 component subunit beta: Tfu_3050; dihydrolipoyl dehydrogenase: Tfu_0994; pyruvate dehydrogenase E2 component (dihydrolipoyllysine-residue acetyltransferase): Tfu_0993, Tfu_3051.
Pyruvate <=> Acetyl-CoA. 2 Reduced ferredoxin + Acetyl-CoA + CO2 + 2 H+ <=> 2 Oxidized ferredoxin + Pyruvate + CoA (R01196, EC 1.2.7.11). Catalysed by 2-oxoglutarate/2-oxoacid ferredoxin oxidoreductase subunit alpha: Tfu_2674; 2-oxoglutarate/2-oxoacid ferredoxin oxidoreductase subunit beta: Tfu_2675.
Oxaloacetate <=> Phosphoenolpyruvate. GTP + Oxaloacetate <=> GDP + Phosphoenolpyruvate + CO2 (R00431, EC 4.1.1.32). Catalysed by phosphoenolpyruvate carboxykinase (GTP): Tfu_0083.
Oxaloacetate <=> Phosphoenolpyruvate. ITP + Oxaloacetate <=> IDP + Phosphoenolpyruvate + CO2 (R00726, EC 4.1.1.32). Catalysed by phosphoenolpyruvate carboxykinase (GTP): Tfu_0083.
L-Tyrosine <=> 3-(4-Hydroxyphenyl)pyruvate. L-Tyrosine + 2-Oxoglutarate <=> 3-(4-Hydroxyphenyl)pyruvate + L-Glutamate (R00734, EC 2.6.1.1, 2.6.1.9). Catalysed by aspartate aminotransferase: Tfu_2253, Tfu_2661; histidinol-phosphate aminotransferase: Tfu_1151, Tfu_2223, Tfu_3018.
all-trans-Neurosporene <=> beta-Zeacarotene (R04801, EC 5.5.1.19). Catalysed by lycopene beta-cyclase: Tfu_3088.
Isopentenyl diphosphate + Geranyl diphosphate <=> 2-cis,6-trans-Farnesyl diphosphate. Geranyl diphosphate + Isopentenyl diphosphate <=> 2-cis,6-trans-Farnesyl diphosphate + Diphosphate (R08528, EC 2.5.1.68). Catalysed by short-chain Z-isoprenyl diphosphate synthase: Tfu_0456.
2-cis,6-trans-Farnesyl diphosphate <=> trans,polycis-Polyprenyl diphosphate. 2-cis,6-trans-Farnesyl diphosphate + n Isopentenyl diphosphate <=> n Diphosphate + trans,polycis-Polyprenyl diphosphate (R09731, EC 2.5.1.88). Catalysed by trans,polycis-polyprenyl diphosphate synthase: Tfu_0853.
Dimethylallyl diphosphate <=> tRNA containing 6-isopentenyladenosine. Dimethylallyl diphosphate + tRNA adenine <=> Diphosphate + tRNA containing 6-isopentenyladenosine (R01122, EC 2.5.1.75). Catalysed by tRNA dimethylallyltransferase: Tfu_0815.
Dimethylallyl diphosphate <=> 1-Hydroxy-2-methyl-2-butenyl 4-diphosphate. Dimethylallyl diphosphate + 2 Oxidized ferredoxin + H2O <=> 1-Hydroxy-2-methyl-2-butenyl 4-diphosphate + 2 Reduced ferredoxin + 2 H+ (R08210, EC 1.17.7.4). Catalysed by 4-hydroxy-3-methylbut-2-en-1-yl diphosphate reductase: Tfu_0471.
Menaquinone <=> Menaquinol. Menaquinone + H+ + NADH <=> Menaquinol + NAD+ (R02964, EC 1.6.5.2). Catalysed by NAD(P)H dehydrogenase (quinone): Tfu_1047.
(2S,3S)-2,3-Dihydro-2,3-dihydroxybenzoate <=> 2,3-Dihydroxybenzoate. (2S,3S)-2,3-Dihydro-2,3-dihydroxybenzoate + NAD+ <=> 2,3-Dihydroxybenzoate + NADH + H+ (R01505, EC 1.3.1.28). Catalysed by 2,3-dihydro-2,3-dihydroxybenzoate dehydrogenase: 2 (Tfu_1873).
2,3-Dihydroxybenzoate <=> Enterochelin. 6 ATP + 3 2,3-Dihydroxybenzoate + 3 L-Serine <=> Enterochelin + 6 AMP + 6 Diphosphate (R07644, EC 6.3.2.14). Catalysed by 2,3-dihydroxybenzoate---[aryl-carrier protein] ligase: Tfu_1871.
Phylloquinol <=> Phylloquinone. Phylloquinone + NADH + H+ <=> Phylloquinol + NAD+ (R03816, EC 1.6.5.2). Catalysed by NAD(P)H dehydrogenase (quinone): Tfu_1047.
2-Oxoglutarate <=> Succinyl-CoA. 2 Reduced ferredoxin + Succinyl-CoA + CO2 + 2 H+ <=> 2 Oxidized ferredoxin + 2-Oxoglutarate + CoA (R01197, EC 1.2.7.11, 1.2.7.3). Catalysed by 2-oxoglutarate/2-oxoacid ferredoxin oxidoreductase subunit alpha: Tfu_2674; 2-oxoglutarate/2-oxoacid ferredoxin oxidoreductase subunit beta: Tfu_2675.
2-Oxoglutarate <=> Succinyl-CoA. 2-Oxoglutarate + CoA + NAD+ <=> Succinyl-CoA + CO2 + NADH + H+ (R08549, EC 1.2.1.105). Catalysed by dihydrolipoyl dehydrogenase: Tfu_0994; multifunctional 2-oxoglutarate metabolism enzyme: Tfu_0566.
L-Glutamate <=> 2-Oxoglutarate. 2 L-Glutamate + NADP+ <=> L-Glutamine + 2-Oxoglutarate + NADPH + H+ (R00114, EC 1.4.1.13). Catalysed by glutamate synthase (NADPH) large chain: Tfu_1173; glutamate synthase (NADPH) small chain: Tfu_1174.
L-Glutamate <=> L-Glutamyl 5-phosphate. ATP + L-Glutamate <=> ADP + L-Glutamyl 5-phosphate (R00239, EC 2.7.2.11). Catalysed by glutamate 5-kinase: Tfu_2179.
L-Glutamate <=> N-Acetyl-L-glutamate. Acetyl-CoA + L-Glutamate <=> CoA + N-Acetyl-L-glutamate (R00259, EC 2.3.1.1). Catalysed by amino-acid N-acetyltransferase: Tfu_2879; glutamate N-acetyltransferase / amino-acid N-acetyltransferase: Tfu_2056.
N-Acetyl-L-glutamate <=> N-Acetyl-L-glutamate 5-phosphate. ATP + N-Acetyl-L-glutamate <=> ADP + N-Acetyl-L-glutamate 5-phosphate (R02649, EC 2.7.2.8). Catalysed by acetylglutamate kinase: Tfu_2055.
L-Glutamate + L-Aspartate 4-semialdehyde <=> 2-Oxoglutarate + L-2,4-Diaminobutanoate (R06977, EC 2.6.1.76). Catalysed by diaminobutyrate-2-oxoglutarate transaminase: Tfu_0301.
Uroporphyrinogen I <=> Coproporphyrinogen I. Uroporphyrinogen I <=> Coproporphyrinogen I + 4 CO2 (R04972, EC 4.1.1.37). Catalysed by uroporphyrinogen decarboxylase: Tfu_1899.
Coproporphyrinogen III <=> Coproporphyrin III. Coproporphyrinogen III + 3 Oxygen <=> Coproporphyrin III + 3 Hydrogen peroxide (R04178, EC 1.3.3.15). Catalysed by protoporphyrinogen/coproporphyrinogen III oxidase: Tfu_1897.
Protoporphyrin <=> Magnesium protoporphyrin. ATP + Protoporphyrin + Magnesium cation + H2O <=> ADP + Orthophosphate + Magnesium protoporphyrin + 2 H+ (R03877, EC 6.6.1.1). Catalysed by magnesium chelatase subunit D: Tfu_0313; magnesium chelatase subunit I: Tfu_0443.
Heme <=> Heme O. Heme + H2O + trans,trans-Farnesyl diphosphate <=> Heme O + Diphosphate (R07411, EC 2.5.1.141). Catalysed by heme o synthase: Tfu_2001.
Heme O <=> Heme A. Heme O + H2O + 2 Acceptor <=> Heme A + 2 Reduced acceptor (R07412, EC 1.17.99.9). Catalysed by heme a synthase: Tfu_1995.
Heme <=> Biliverdin. Heme + 6 Reduced ferredoxin + 3 Oxygen + 6 H+ <=> Biliverdin + Fe2+ + CO + 6 Oxidized ferredoxin + 3 H2O (R11579, EC 1.14.15.20). Catalysed by heme oxygenase (biliverdin-producing, ferredoxin): Tfu_2345.
3-Phospho-D-glycerate <=> 3-Phospho-D-glyceroyl phosphate. ATP + 3-Phospho-D-glycerate <=> ADP + 3-Phospho-D-glyceroyl phosphate (R01512, EC 2.7.2.3). Catalysed by phosphoglycerate kinase: Tfu_2016.
3-Phospho-D-glycerate <=> 3-Phosphonooxypyruvate. 3-Phospho-D-glycerate + NAD+ <=> 3-Phosphonooxypyruvate + NADH + H+ (R01513, EC 1.1.1.95). Catalysed by D-3-phosphoglycerate dehydrogenase / 2-oxoglutarate reductase: Tfu_0614.
L-Serine <=> Pyruvate. L-Serine <=> Pyruvate + Ammonia (R00220, EC 4.3.1.19). Catalysed by threonine dehydratase: Tfu_1741.
L-Serine <=> O-Phospho-L-serine. O-Phospho-L-serine + H2O <=> L-Serine + Orthophosphate (R00582, EC 3.1.3.3). Catalysed by phosphoserine phosphatase: Tfu_0136.
O-Phospho-L-serine <=> 3-Phosphonooxypyruvate. O-Phospho-L-serine + 2-Oxoglutarate <=> 3-Phosphonooxypyruvate + L-Glutamate (R04173, EC 2.6.1.52). Catalysed by phosphoserine aminotransferase: Tfu_0246.
L-Serine <=> L-Cysteine. L-Serine + Hydrogen sulfide <=> L-Cysteine + H2O (R00891, EC 4.2.1.22). Catalysed by cystathionine beta-synthase: Tfu_0438.
L-Serine <=> L-Cystathionine. L-Serine + L-Homocysteine <=> L-Cystathionine + H2O (R01290, EC 4.2.1.22). Catalysed by cystathionine beta-synthase: Tfu_0438.
L-Homocysteine <=> L-Methionine. 5-Methyltetrahydrofolate + L-Homocysteine <=> Tetrahydrofolate + L-Methionine (R00946, EC 2.1.1.13). Catalysed by 5-methyltetrahydrofolate--homocysteine methyltransferase: Tfu_1825.
2-(2'-Methylthio)ethylmalic acid <=> 3-(2'-Methylthio)ethylmalic acid (R08620, EC 4.2.1.170). Catalysed by 3-isopropylmalate/(R)-2-methylmalate dehydratase large subunit: Tfu_0626.
2-Oxo-5-methylthiopentanoic acid <=> Homomethionine. 2-Oxo-5-methylthiopentanoic acid + L-Amino acid <=> Homomethionine + 2-Oxo acid (R08622, EC 2.6.1.-). Catalysed by branched-chain amino acid aminotransferase: Tfu_0616, Tfu_2112.
D-Glycerate <=> 2-Phospho-D-glycerate. D-Glycerate + ATP <=> 2-Phospho-D-glycerate + ADP (R08572, EC 2.7.1.165). Catalysed by glycerate 2-kinase: Tfu_1010.
2-Phospho-D-glycerate <=> Phosphoenolpyruvate. 2-Phospho-D-glycerate <=> Phosphoenolpyruvate + H2O (R00658, EC 4.2.1.11). Catalysed by enolase 1/2/3: Tfu_0428.
2-Phospho-D-glycerate <=> 3-Phospho-D-glycerate (R01518, EC 5.4.2.11). Catalysed by 2,3-bisphosphoglycerate-dependent phosphoglycerate mutase: Tfu_2911.
Ammonia <=> L-Glutamine. L-Glutamine + H2O <=> L-Glutamate + Ammonia (R00256, EC 3.5.1.2, 6.3.5.5). Catalysed by carbamoyl-phosphate synthase large subunit: Tfu_1057; carbamoyl-phosphate synthase small subunit: Tfu_1056; phosphoribosylformylglycinamidine synthase subunit PurQ / glutaminase: Tfu_0156.
L-Proline <=> (S)-1-Pyrroline-5-carboxylate. L-Proline + NAD+ <=> (S)-1-Pyrroline-5-carboxylate + NADH + H+ (R01248, EC 1.5.1.2). Catalysed by pyrroline-5-carboxylate reductase: Tfu_2708.
L-Proline <=> (S)-1-Pyrroline-5-carboxylate. L-Proline + NADP+ <=> (S)-1-Pyrroline-5-carboxylate + NADPH + H+ (R01251, EC 1.5.1.2). Catalysed by pyrroline-5-carboxylate reductase: Tfu_2708.
L-Proline <=> (S)-1-Pyrroline-5-carboxylate. L-Proline + Quinone <=> (S)-1-Pyrroline-5-carboxylate + Hydroquinone (R01253, EC 1.5.5.2). Catalysed by proline dehydrogenase: Tfu_0434.
ATP + Glycerol <=> ADP + sn-Glycerol 3-phosphate (R00847, EC 2.7.1.30). Catalysed by glycerol kinase: Tfu_0787.
Links sn-Glycerol 3-phosphate and Glycerol. sn-Glycerol 3-phosphate + H2O <=> Glycerol + Orthophosphate (R00841, EC 3.1.3.21). Catalysed by glycerol-1-phosphatase: Tfu_2038.
Links Glycerol and Glycerone. Glycerol + NAD+ <=> Glycerone + NADH + H+ (R01034, EC 1.1.1.6). Catalysed by glycerol dehydrogenase: Tfu_2801.
Links D-Glyceraldehyde and D-Glycerate. D-Glyceraldehyde + NAD+ + H2O <=> D-Glycerate + NADH + H+ (R01752, EC 1.2.1.3). Catalysed by aldehyde dehydrogenase (NAD+): Tfu_1471, Tfu_1776.
CDP-diacylglycerol <=> Phosphatidylserine. CDP-diacylglycerol + L-Serine <=> CMP + Phosphatidylserine (R01800, EC 2.7.8.8). Catalysed by CDP-diacylglycerol---serine O-phosphatidyltransferase: Tfu_1895.
Phosphatidylserine <=> Phosphatidylethanolamine. Phosphatidylserine <=> Phosphatidylethanolamine + CO2 (R02055, EC 4.1.1.65). Catalysed by phosphatidylserine decarboxylase: Tfu_1894.
Phosphatidate <=> CDP-diacylglycerol. CTP + Phosphatidate <=> Diphosphate + CDP-diacylglycerol (R01799, EC 2.7.7.41). Catalysed by phosphatidate cytidylyltransferase: Tfu_0680.
Phosphatidate <=> 1-Acyl-sn-glycerol 3-phosphate. Phosphatidate + CoA <=> 1-Acyl-sn-glycerol 3-phosphate + Acyl-CoA (R02241, EC 2.3.1.51). Catalysed by 1-acyl-sn-glycerol-3-phosphate acyltransferase: Tfu_1036, Tfu_1417.
